One subsystem of filtered-Reactions.tbl (DriesClose/Validation-PaRMMoSaHN), a genome-scale metabolic model of an organism or community that the file does not name: 17 reactions and 1 gene.

- H+ + ps_BS => CO2 + Phosphatidylethanolamine in the cytosol. Phsophatidyl-L-serine carboxy-lyase (EC 4.1.1.65), encoded by HFBJIN_00140.
- 2 H+ + phosphatidylserine didodecanoyl => CO2 + phosphatidylethanolamine didodecanoyl in the cytosol. Phosphatidylserine decarboxylase (n-C12:0) (EC 4.1.1.65), encoded by HFBJIN_00140.
- 2 H+ + phosphatidylserine ditetradecanoyl => CO2 + phosphatidylethanolamine ditetradecanoyl in the cytosol. Phosphatidylserine decarboxylase (n-C14:0) (EC 4.1.1.65), encoded by HFBJIN_00140.
- 2 H+ + phosphatidylserine ditetradec-7-enoyl => CO2 + phosphatidylethanolamine ditetradec-7-enoyl in the cytosol. Phosphatidylserine decarboxylase (n-C14:1) (EC 4.1.1.65), encoded by HFBJIN_00140.
- 2 H+ + phosphatidylserine dihexadecanoyl => CO2 + phosphatidylethanolamine dihexadecanoyl in the cytosol. Phosphatidylserine decarboxylase (n-C16:0) (EC 4.1.1.65), encoded by HFBJIN_00140.
- 2 H+ + phosphatidylserine dihexadec-9-enoyl => CO2 + phosphatidylethanolamine dihexadec-9enoyl in the cytosol. Phosphatidylserine decarboxylase (n-C16:1) (EC 4.1.1.65), encoded by HFBJIN_00140.
- 2 H+ + phosphatidylserine dioctadecanoyl => CO2 + phosphatidylethanolamine dioctadecanoyl in the cytosol. Phosphatidylserine decarboxylase (n-C18:0) (EC 4.1.1.65), encoded by HFBJIN_00140.
- 2 H+ + phosphatidylserine dioctadec-11-enoyl => CO2 + phosphatidylethanolamine dioctadec-11-enoyl in the cytosol. Phosphatidylserine decarboxylase (n-C18:1) (EC 4.1.1.65), encoded by HFBJIN_00140.
- H+ + phosphatidylserine (Ecoli) => CO2 + Phosphatidylethanolamine (Ecoli) in the cytosol. Phosphatidylserine decarboxylase (Ecoli) (EC 4.1.1.65), encoded by HFBJIN_00140.
- 2 H+ + Diisoheptadecanoylphosphatidylserine <=> CO2 + Diisoheptadecanoylphosphatidylethanolamine in the cytosol. isoheptadecanoyl-phosphatidylserine decarboxylase (EC 4.1.1.65), encoded by HFBJIN_00140.
- 2 H+ + Dianteisoheptadecanoylphosphatidylserine <=> CO2 + Dianteisoheptadecanoylphosphatidylethanolamine in the cytosol. anteisoheptadecanoyl-phosphatidylserine decarboxylase (EC 4.1.1.65), encoded by HFBJIN_00140.
- 2 H+ + Diisotetradecanoylphosphatidylserine <=> CO2 + Diisotetradecanoylphosphatidylethanolamine in the cytosol. isotetradecanoyl-phosphatidylserine decarboxylase (EC 4.1.1.65), encoded by HFBJIN_00140.
- 2 H+ + Diisopentadecanoylphosphatidylserine <=> CO2 + Diisopentadecanoylphosphatidylethanolamine in the cytosol. isopentadecanoyl-phosphatidylserine decarboxylase (EC 4.1.1.65), encoded by HFBJIN_00140.
- 2 H+ + Dianteisopentadecanoylphosphatidylserine <=> CO2 + Dianteisopentadecanoylphosphatidylethanolamine in the cytosol. anteisopentadecanoyl-phosphatidylserine decarboxylase (EC 4.1.1.65), encoded by HFBJIN_00140.
- 2 H+ + Diisohexadecanoylphosphatidylserine <=> CO2 + Diisohexadecanoylphosphatidylethanolamine in the cytosol. isohexadecanoyl-phosphatidylserine decarboxylase (EC 4.1.1.65), encoded by HFBJIN_00140.
- H+ + 2,3-O-phytanyl-sn-glycero-1-phosphoserine => CO2 + 2,3-O-phytanyl-sn-glycero-1-phosphoethanolamine in the cytosol. archaetidylserine decarboxylase (EC 4.1.1.65), encoded by HFBJIN_00140.
- H+ + 2-O-(3’-hydroxy)phytanyl-3-O-phytanyl-sn-glycero-l-phosphoserine => CO2 + 2-O-(3’-hydroxy)phytanyl-3-O-phytanyl-sn-glycero-l-phosphoethanolamine in the cytosol. hydroxyarchaetidylserine decarboxylase (EC 4.1.1.65), encoded by HFBJIN_00140.

Subsystem: phosphatidylethanolamine biosynthesis I